De Novo Triacylglycerol Biosynthesis TG(14:1(9Z)/16:0/20:3(5Z,8Z,11Z)) (SMP0064404, PW065414)

Organism: Mus musculus
Category: Metabolic

Summary
A triglyceride (TG, triacylglycerol, TAG, or triacylglyceride) is an ester derived from glycerol and three fatty acids. Triglycerides are the main constituents of body fat in humans and other animals, as well as vegetable fat. They are also present in the blood to enable the bidirectional transference of adipose fat and blood glucose from the liver, and are a major component of human skin oils (Wikipedia). De novo biosynthesis of triglycerides is also known as the phosphatidic acid pathway, and it is mainly associated with the liver and adipose tissue. All membrane-localized enzymes are coloured dark green in the image. First, dihydroxyacetone phosphate (or glycerone phosphate) from glycolysis is used by the cytosolic enzyme glycerol-3-phosphate dehydrogenase [NAD(+)] to synthesize sn-glycerol 3-phosphate. Second, the mitochondrial outer membrane enzyme glycerol-3-phosphate acyltransferase esterifies an acyl-group to the sn-1 position of sn-glycerol 3-phosphate to form 1-acyl-sn-glycerol 3-phosphate (lysophosphatidic acid or LPA). The next three steps are localized to the endoplasmic reticulum membrane. The enzyme 1-acyl-sn-glycerol-3-phosphate acyltransferase converts LPA into phosphatidic acid (1,2-diacyl-sn-glycerol 3-phosphate) by esterifying an acyl-group to the sn-2 position of the glycerol backbone. Next, magnesium-dependent phosphatidate phosphatase catalyzes the conversion of phosphatidic acid into diacylglycerol. Last, the enzyme diacylglycerol O-acyltransferase synthesizes triacylglycerol from diacylglycerol and a fatty acyl-CoA.

Reactions
1. NADH + Dihydroxyacetone phosphate + Hydrogen Ion => NAD + Glycerol 3-phosphate; enzyme: Glycerol-3-phosphate dehydrogenase [NAD(+)], cytoplasmic (Gpd1)
2. Myristoleoyl-CoA + Glycerol 3-phosphate => Coenzyme A + LPA(14:1(9Z)/0:0); enzyme: Glycerol-3-phosphate acyltransferase 1, mitochondrial (Gpam)
3. Transport: LPA(14:1(9Z)/0:0) [Mitochondrial Outer Membrane] => LPA(14:1(9Z)/0:0) [Endoplasmic Reticulum Membrane]
4. Palmityl-CoA + LPA(14:1(9Z)/0:0) => Coenzyme A + PA(14:1(9Z)/16:0); enzyme: 1-acyl-sn-glycerol-3-phosphate acyltransferase beta (Agpat2)
5. Water + PA(14:1(9Z)/16:0) => Phosphate + DG(14:1(9Z)/16:0/0:0); enzyme: Phosphatidate phosphatase LPIN1 (Lpin1)
6. Meadoyl-CoA + DG(14:1(9Z)/16:0/0:0) => Coenzyme A + TG(14:1(9Z)/16:0/20:3(5Z,8Z,11Z)); enzyme: Diacylglycerol O-acyltransferase 1 (Dgat1)

Linked pathways
Glycolysis via Dihydroxyacetone phosphate

Proteins
Diacylglycerol O-acyltransferase 1 (Dgat1, Q9Z2A7); Glycerol-3-phosphate acyltransferase 1, mitochondrial (Gpam, Q61586); Phosphatidate phosphatase LPIN1 (Lpin1, Q91ZP3); 1-acyl-sn-glycerol-3-phosphate acyltransferase beta (Agpat2, Q8K3K7); Glycerol-3-phosphate dehydrogenase [NAD(+)], cytoplasmic (Gpd1, P13707)

Metabolites
Coenzyme A; DG(14:1(9Z)/16:0/0:0); Dihydroxyacetone phosphate; Glycerol 3-phosphate; Hydrogen Ion; LPA(14:1(9Z)/0:0); Meadoyl-CoA; Myristoleoyl-CoA; NAD; NADH; PA(14:1(9Z)/16:0); Palmityl-CoA; Phosphate; TG(14:1(9Z)/16:0/20:3(5Z,8Z,11Z)); Water